A KEGG organism pathway
Organism: Sulfitobacter sp. JL08 (Prokaryotes > Bacteria > Alphaproteobacteria > Sulfitobacter)
Projected from a reference pathway through KEGG orthologs, so not all of it need apply to this organism.

Reaction sequence 1 (genes listed for only part of it):
1. Nitrate => Nitrite. Reaction R00798. No gene is listed for this step.
2. Nitrite => Nitric oxide. Nitric oxide + H2O + Ferricytochrome c <=> Nitrite + Ferrocytochrome c + H+ (R00783, EC 1.7.2.1). Catalysed by nitrite reductase (NO-forming) / hydroxylamine reductase: C1J05_18605. Alternatively: Nitric oxide + H2O + Oxidized azurin <=> Nitrite + Reduced azurin + H+ (R00785, EC 1.7.2.1). Catalysed by nitrite reductase (NO-forming) / hydroxylamine reductase: C1J05_18605.
3. Nitric oxide => Nitrous oxide. 2 Nitric oxide + 2 Ferrocytochrome c + 2 H+ <=> Nitrous oxide + 2 Ferricytochrome c + H2O (R00294, EC 1.7.2.5). Catalysed by nitric oxide reductase subunit C: C1J05_18590; nitric oxide reductase subunit B: C1J05_18585.
4. Nitrous oxide => Nitrogen. Nitrogen + 2 Ferricytochrome c + H2O <=> Nitrous oxide + 2 Ferrocytochrome c + 2 H+ (R02804, EC 1.7.2.4). Catalysed by nitrous-oxide reductase: nosZ (C1J05_02965).

This pathway is Nitrogen cycle - Sulfitobacter sp. JL08.
KEGG pathway suli01310
Class: Pathway map
